Vitamin B6 metabolism - Streptococcus pneumoniae TCH8431/19A (serotype 19A)
KEGG pathway snc00750
Organism: Streptococcus pneumoniae TCH8431/19A (serotype 19A) (Prokaryotes > Bacteria > Bacilli > Streptococcus)
Genes are placed on KEGG's reference pathway by orthology. The organism may not use every step.
Only part of this genome's gene assignments is listed here.
Class: Metabolism > Metabolism of cofactors and vitamins

Reactions:
  D-Ribose 5-phosphate + D-Glyceraldehyde 3-phosphate + L-Glutamine => Pyridoxal phosphate. D-Ribose 5-phosphate + D-Glyceraldehyde 3-phosphate + L-Glutamine <=> Pyridoxal phosphate + L-Glutamate + 3 H2O + Orthophosphate (R10089, EC 4.3.3.6). Catalysed by pyridoxal 5'-phosphate synthase pdxS subunit: HMPREF0837_11076; pyridoxal 5'-phosphate synthase pdxT subunit: pdxT (HMPREF0837_11077).
  O-Phospho-4-hydroxy-L-threonine => 4-Hydroxy-L-threonine. O-Phospho-4-hydroxy-L-threonine + H2O <=> 4-Hydroxy-L-threonine + Orthophosphate (R05086, EC 4.2.3.1). Catalysed by threonine synthase: thrC (HMPREF0837_10063).
  Pyridoxal => Pyridoxal phosphate. ATP + Pyridoxal <=> ADP + Pyridoxal phosphate (R00174, EC 2.7.1.35). Catalysed by pyridoxine kinase: HMPREF0837_11832.
  Pyridoxine => Pyridoxine phosphate. ATP + Pyridoxine <=> ADP + Pyridoxine phosphate (R01909, EC 2.7.1.35). Catalysed by pyridoxine kinase: HMPREF0837_11832.
  Pyridoxamine => Pyridoxamine phosphate. ATP + Pyridoxamine <=> ADP + Pyridoxamine phosphate (R02493, EC 2.7.1.35). Catalysed by pyridoxine kinase: HMPREF0837_11832.

Modules complete in this genome:
  Pyridoxal phosphate biosynthesis, R5P + glyceraldehyde-3P + glutamine => pyridoxal-P (M00916)
